TCAcyclevariationIII(eukaryotic) in an organism or community that the file does not name
Subsystem of PlantCoreMetabolism v2.0.0 (sshameer/Sorghum), a genome-scale metabolic model of an organism or community that the file does not name. It holds 17 reactions.

1. FUMHYDR-RXN:Fumarate hydratase (FUMHYDR_RXN_c), EC 4.2.1.2
   H2O + Fumarate <=> L-Malate  (cytoplasm)

2. MALATE-DEH-RXN:Malate dehydrogenase (MALATE_DEH_RXN_c), EC 1.1.1.37
   L-Malate + NAD <=> OXALACETIC_ACID + H+ + NADH  (cytoplasm)

3. ACONITATEDEHYDR-RXN:Aconitate hydratase (ACONITATEDEHYDR_RXN_c), EC 4.2.1.3
   Citrate <=> CIS-ACONITATE + H2O  (cytoplasm)

4. ACONITATEHYDR-RXN:NIL (ACONITATEHYDR_RXN_c), EC 4.2.1.3
   CIS-ACONITATE + H2O <=> THREO-DS-ISO-CITRATE  (cytoplasm)

5. MALATE-DEH-RXN:Malate dehydrogenase (MALATE_DEH_RXN_p), EC 1.1.1.37
   NAD + L-Malate <=> NADH + H+ + OXALACETIC_ACID  (plastid)

6. MALATE-DEH-RXN:Malate dehydrogenase (MALATE_DEH_RXN_x), EC 1.1.1.37
   L-Malate + NAD <=> OXALACETIC_ACID + NADH + H+  (peroxisome)

7. CITSYN-RXN:Citrate (si)-synthase (CITSYN_RXN_x), EC 2.3.3.1
   H2O + OXALACETIC_ACID + ACETYL-COA => H+ + Citrate + CO-A  (peroxisome)

8. FUMHYDR-RXN:Fumarate hydratase (FUMHYDR_RXN_m), EC 4.2.1.2
   H2O + Fumarate <=> L-Malate  (mitochondrion)

9. MALATE-DEH-RXN:Malate dehydrogenase (MALATE_DEH_RXN_m), EC 1.1.1.37
   L-Malate + NAD <=> H+ + NADH + OXALACETIC_ACID  (mitochondrion)

10. CITSYN-RXN:Citrate (si)-synthase (CITSYN_RXN_m), EC 2.3.3.1
   H2O + ACETYL-COA + OXALACETIC_ACID => CO-A + Citrate + H+  (mitochondrion)

11. ACONITATEDEHYDR-RXN:Aconitate hydratase (ACONITATEDEHYDR_RXN_m), EC 4.2.1.3
   Citrate <=> CIS-ACONITATE + H2O  (mitochondrion)

12. ACONITATEHYDR-RXN:NIL (ACONITATEHYDR_RXN_m), EC 4.2.1.3
   CIS-ACONITATE + H2O <=> THREO-DS-ISO-CITRATE  (mitochondrion)

13. ISOCITRATE-DEHYDROGENASE-NAD+-RXN:Isocitrate dehydrogenase (NAD+) (ISOCITRATE_DEHYDROGENASE_NAD_RXN_m), EC 1.1.1.41
   THREO-DS-ISO-CITRATE + NAD => CARBON-DIOXIDE + 2-KETOGLUTARATE + NADH  (mitochondrion)

14. 2OXOGLUTARATEDEH-RXN:NIL (2OXOGLUTARATEDEH_RXN_m)
   CO-A + 2-KETOGLUTARATE + NAD => CARBON-DIOXIDE + NADH + SUC-COA  (mitochondrion)

15. SUCCCOASYN-RXN:Succinate--CoA ligase (ADP-forming) (SUCCCOASYN_RXN_m), EC 6.2.1.5
   0.2 aADP + 0.8 ADP + Pi + SUC-COA => Succinate + CO-A + 0.1 aATP + 0.9 ATP + 0.1 H+  (mitochondrion)

16. SUCCINATE-DEHYDROGENASE-UBIQUINONE-RXN:Succinate dehydrogenase (ubiquinone) (SUCCINATE_DEHYDROGENASE_UBIQUINONE_RXN_mi), EC 1.3.5.1
   Succinate [mitochondrion] + UBIQUINONE [mitochondrion innermembrane interacting with cristal space] => UBIQUINOL [mitochondrion innermembrane interacting with cristal space] + Fumarate [mitochondrion]

17. SUCCINATE-DEHYDROGENASE-UBIQUINONE-RXN:Succinate dehydrogenase (ubiquinone) (SUCCINATE_DEHYDROGENASE_UBIQUINONE_RXN_mc), EC 1.3.5.1
   UBIQUINONE [mitochondrion innermembrane interacting with inter membrane space] + Succinate [mitochondrion] => Fumarate [mitochondrion] + UBIQUINOL [mitochondrion innermembrane interacting with inter membrane space]